One subsystem of Eubacterium_hallii_DSM_3353_SEED_model (Waschina/gapseqEval), a genome-scale metabolic model of Anaerobutyricum hallii DSM 3353: 5 reactions and 6 genes.
The model file names no subsystems; reactions are grouped by the subsystem or pathway that their identifiers have in BiGG, VMH, KEGG or MetaCyc, so a group may be only a fragment of its pathway.

1. ATP alpha D glucose 1 phosphate adenylyltransferase, EC 2.7.7.27
   ATP + Glucose-1-phosphate <-> PPi + ADPglucose  (cytosol_0)
   Genes: unknown gene and (fig|411469.11.peg.885 or fig|411469.11.peg.884)

2. 3 phospho D glyceroyl phosphate alpha D glucose 1 phosphate 6 phosphotransferase, EC 2.7.1.106
   H+ + Glucose-1-phosphate + 1,3-Bisphospho-D-glycerate <-> 3-Phosphoglycerate + alpha-D-glucose-1,6-biphosphate  (cytosol_0)
   Genes: fig|411469.11.peg.2360 or fig|411469.11.peg.972

3. Amylomaltase (maltotriose), EC 2.4.1.25, 2.4.1.8, 3.2.1.20
   Maltose + Amylotriose <-> D-Glucose + Maltotetraose  (cytosol_0)
   Genes: fig|411469.11.peg.828 or fig|411469.11.peg.1254

4. Amylomaltase (maltotetraose), EC 2.4.1.25, 2.4.1.8, 3.2.1.20
   Maltose + Maltotetraose <-> D-Glucose + Maltopentaose  (cytosol_0)
   Genes: fig|411469.11.peg.828 or fig|411469.11.peg.1254

5. Amylomaltase (maltopentaose), EC 2.4.1.25, 2.4.1.8, 3.2.1.20
   Maltose + Maltopentaose <-> D-Glucose + Maltohexaose  (cytosol_0)
   Genes: fig|411469.11.peg.1254 or fig|411469.11.peg.828

Subsystem: Starch and sucrose metabolism